PlantCoreMetabolism v2.0.0 (corihart/Thesis_code): colanicacidbuildingblocksbiosynthesis
Organism: an organism or community that the file does not name
4 reactions.

1. MANNPISOM-RXN:Mannose-6-phosphate isomerase, EC 5.3.1.8
   FRUCTOSE-6P ⇌ MANNOSE-6P  (cytoplasm)

2. 2.7.7.13-RXN:Mannose-1-phosphate guanylyltransferase
   MANNOSE-1P + 0.35 aGTP + 0.65 GTP + H+ → GDP-MANNOSE + 0.35 aPPI + 0.65 PPi  (cytoplasm)

3. GLUC1PURIDYLTRANS-RXN:UTP--glucose-1-phosphate uridylyltransferase, EC 2.7.7.9
   0.5 UTP + GLC-1-P + 0.5 aUTP ⇌ 0.35 aPPI + 0.65 PPi + 0.15 H+ + UDP_GLUCOSE  (cytoplasm)

4. UGD-RXN:NIL, EC 1.1.1.22
   H2O + UDP_GLUCOSE + 2 NAD → UDP-GLUCURONATE + 2 H+ + 2 NADH  (cytoplasm)